Phenylpropanoid biosynthesis in an organism or community that the file does not name
Subsystem of SR_RA (itsamit/BovineGut), a genome-scale metabolic model of an organism or community that the file does not name. It holds 4 reactions and 1 gene.
The model file names no subsystems; reactions are grouped by the subsystem or pathway that their identifiers have in BiGG, VMH, KEGG or MetaCyc, so a group may be only a fragment of its pathway.

reaction | equation | compartment | EC | gene rule | PMID
sinapoyl aldehyde:NAD oxidoreductase | Sinapaldehyde + H2O + NAD ⇌ Sinapate + NADH + 2 H+ | c0sr | 1.2.1.68 | fig|6666666.1104745.peg.1467 | -
sinapoyl aldehyde:NADP oxidoreductase | H2O + NADP + Sinapaldehyde ⇌ NADPH + 2 H+ + Sinapate | c0sr | 1.2.1.68 | fig|6666666.1104745.peg.1467 | -
Coniferyl aldehyde:NAD oxidoreductase | Ferulaldehyde + H2O + NAD ⇌ Ferulate + NADH + 2 H+ | c0sr | 1.2.1.68 | fig|6666666.1104745.peg.1467 | -
Coniferyl aldehyde:NADP oxidoreductase | H2O + NADP + Ferulaldehyde ⇌ NADPH + 2 H+ + Ferulate | c0sr | 1.2.1.68 | fig|6666666.1104745.peg.1467 | -